Model Exported from COBRA Toolbox (emilpaulitz/PCM): MetaCyc:L-arginine biosynthesis I (via L-ornithine)
Organism: an organism or community that the file does not name
4 reactions and 12 genes.

reaction | equation | compartment | EC | gene rule | PMID
CBPS_h: CBP synthase | H2O, water + 2 Adenosine 5-triphosphate + Glutamine + Bicarbonate → 2 Adenosine 5-diphosphate + Orthophosphate + Glutamate + 2 H+, proton + Carbamoyl phosphate | chloroplast | 6.3.5.5 | lcl_NC_033796.1_prot_XP_020257514.1_2606 and At3g27740 | -
R01086: 2-(Nomega-L-arginino)succinate arginine-lyase (fumarate-forming) | N-(L-Arginino)succinate ⇌ L-Arginine + 2 H+, proton + Fumarate | chloroplast | 4.3.2.1 | LOC109837592 | -
R01398: Carbamoyl-phosphate:L-ornithine carbamoyltransferase | L-Ornithine + Carbamoyl phosphate ⇌ Orthophosphate + L-Citrulline | chloroplast | 2.1.3.3 | LOC109828936 | -
R01954: L-Citrulline:L-aspartate ligase (AMP-forming) | Adenosine 5-triphosphate + Aspartate + L-Citrulline → Diphosphate, Pyrophosphate + Adenosine 5-monophosphate + N-(L-Arginino)succinate | chloroplast | 6.3.4.5 | LOC109820384 or LOC109844517 or lcl_NC_033794.1_prot_XP_020242104.1_1274 or lcl_NC_033794.1_prot_XP_020242112.1_1275 or lcl_NC_033794.1_prot_XP_020242117.1_1276 or lcl_NC_033794.1_prot_XP_020242125.1_1277 or lcl_NC_033799.1_prot_XP_020269167.1_442 or lcl_NC_033799.1_prot_XP_020269168.1_441 | -

Genes: LOC109837592, LOC109828936, LOC109820384, LOC109844517, lcl_NC_033794.1_prot_XP_020242104.1_1274, lcl_NC_033794.1_prot_XP_020242112.1_1275, lcl_NC_033794.1_prot_XP_020242117.1_1276, lcl_NC_033794.1_prot_XP_020242125.1_1277, lcl_NC_033799.1_prot_XP_020269167.1_442, lcl_NC_033799.1_prot_XP_020269168.1_441, lcl_NC_033796.1_prot_XP_020257514.1_2606, At3g27740